One subsystem of AGORA2 Pseudomonas putida ND6, a genome-scale metabolic model of Pseudomonas putida ND6, version 2.01: 9 reactions and 13 genes.
Reactions are grouped by the subsystem they have in other AGORA2 strains.

reaction | equation | compartment | EC | gene rule | PMID
acetyl-CoA C-acyltransferase (butanoyl-CoA) (r) | Acetyl-CoA + Butanoyl-CoA <=> 3-Oxohexanoyl-CoA + CoA | cytoplasm | 2.3.1.16 | YSA_RS16180 or YSA_RS24175 or YSA_RS04715 or YSA_RS03860 or YSA_RS04275 or YSA_RS28180 or YSA_RS24175 or YSA_RS16180 or YSA_RS08680 or YSA_RS04275 or YSA_RS03860 or YSA_RS04715 | -
acetyl-CoA C-acyltransferase (hexanoyl-CoA) (r) | Acetyl-CoA + Hexanoyl-CoA (n-C6:0CoA) <=> 3-Oxooctanoyl-CoA + CoA | cytoplasm | 2.3.1.16 | YSA_RS24175 or YSA_RS16180 or YSA_RS04275 or YSA_RS04715 or YSA_RS03860 | -
acetyl-CoA C-acyltransferase (octanoyl-CoA) (r) | Acetyl-CoA + Octanoyl-CoA (n-C8:0CoA) <=> 3-Oxodecanoyl-CoA + CoA | cytoplasm | 2.3.1.16 | YSA_RS24175 or YSA_RS16180 or YSA_RS04275 or YSA_RS04715 or YSA_RS03860 | -
acetyl-CoA C-acyltransferase (decanoyl-CoA) (r) | Acetyl-CoA + Decanoyl-CoA (n-C10:0CoA) <=> 3-Oxododecanoyl-CoA + CoA | cytoplasm | 2.3.1.16 | YSA_RS04275 or YSA_RS03860 or YSA_RS04715 or YSA_RS24175 or YSA_RS16180 | -
acetyl-CoA C-acyltransferase (dodecanoyl-CoA) (r) | Acetyl-CoA + Dodecanoyl-CoA (n-C12:0CoA) <=> 3-Oxotetradecanoyl-CoA + CoA | cytoplasm | 2.3.1.16 | YSA_RS04715 or YSA_RS03860 or YSA_RS04275 or YSA_RS16180 or YSA_RS24175 | -
acetyl-CoA C-acyltransferase (tetradecanoyl-CoA) (r) | Acetyl-CoA + Tetradecanoyl-CoA (n-C14:0CoA) <=> 3-oxopalmitoyl-CoA(4-) + CoA | cytoplasm | 2.3.1.16 | YSA_RS16180 or YSA_RS24175 or YSA_RS04715 or YSA_RS03860 or YSA_RS04275 | -
Acetyl Coenzyme A Carboxylase | Acetyl-CoA + ATP + Bicarbonate => ADP + H+ + Malonyl-CoA + phosphate | cytoplasm | 6.4.1.2 | YSA_RS03760 | -
Malonyl Coenzyme A-Acp Transacylase | acyl carrier protein + Malonyl-CoA <=> CoA + Malonyl-[acyl-carrier protein] | cytoplasm | 2.3.1.85 | YSA_RS05340 or YSA_RS21385 | -
Acetyl Coenzyme A Acp Transacylase | acyl carrier protein + Acetyl-CoA <=> Acetyl-ACP + CoA | cytoplasm | 2.3.1.38 | YSA_RS20995 and (YSA_RS05325 or YSA_RS28380) | -

Genes: YSA_RS16180, YSA_RS24175, YSA_RS04715, YSA_RS03860, YSA_RS04275, YSA_RS28180, YSA_RS08680, YSA_RS03760, YSA_RS20995, YSA_RS05325, YSA_RS28380, YSA_RS05340, YSA_RS21385

Subsystem: Fatty acid oxidation